Pathway: Vancomycin resistance - Bacillus velezensis NAU-B3
KEGG pathway bamb01502
Organism: Bacillus velezensis NAU-B3 (Prokaryotes > Bacteria > Bacilli > Bacillus)
The steps and any description are KEGG's general ones. This genome's genes are matched to them by orthology.
Class: Human Diseases > Drug resistance: antimicrobial

Vancomycin (VCM) is a glycopeptide antibiotic agent that inhibits the synthesis of peptidolgycan in the production of bacterial cell walls. It is active in most Gram-positive bacteria and acts by binding to the D-Ala-D-Ala C-terminus of pentapeptide, thus blocking the addition of subunits to the peptidoglycan backbone. The resistance to VCM was first described among enterococci in the late 1980s in Europe. Subsequently, vancomycin-resistant enteococci (VRE) have been observed in many countries. The genes encoding resistance are carried on plasmids that can tranfer themselves from cell to cell and on tranponsons that can jump from plamids to the chromosome. Up to now, at least six resistance operon types are characterized, namely VanA, VanB, VanC, VanD, VanE and VanG. The VanA and VanB operons are detected on plasmids or in the chromosome, whereas the rest are found in the chromosome. In addition, Streptomyces, which is non-pathogenic, non-glycopeptide-producing actinomycete, also shows high-level resistance to VCM. In Streptomyces, novel genes (vanK and vanJ) are characterized with no counterparts found in the resistance clusters of pathogenic bacteria. The expression of vancomycin resistance pathway is induced by the VanS-VanR two component system, and D-Ala-D-Lac or D-Ala-D-Ser dipsipeptides are formed in place of D-Ala-D-Ala dipeptide. Thus, VCM cannot bind to pentadepsipeptide[D-Lac] or pentadepsipeptide[D-Ser]. The D-Ala-D-Lac variation shows high levels of resistance to VCM, especially in VanA type, wheras the D-Ala-D-Ser variation shows low levels of resistance. The modified pepidoglycan can interact with cross-linking enzymes (PBPs), thus cell wall is successfully formed.

Genes
* ddl (BAPNAU_0433): D-alanyl-alanine synthetase A [K01921; EC 6.3.2.4]
* alr (BAPNAU_0441): alanine racemase [K01775; EC 5.1.1.1]
* yncD (BAPNAU_1329): alanine racemase [K01775; EC 5.1.1.1]
* murF (BAPNAU_0434): UDP-N-acetylmuramoyl-tripeptide-D-alanyl-D-alanine ligase [K01929; EC 6.3.2.10]
* mraY (BAPNAU_2248): phospho-N-acetylmuramoyl-pentapeptide-transferase [K01000; EC 2.7.8.13]
* murG (BAPNAU_2245): undecaprenyldiphospho-muramoylpentapeptide beta-N-acetylglucosaminyltransferase [K02563; EC 2.4.1.227]
* yodJ (BAPNAU_1804): D-alanyl-D-alanine carboxypeptidase [K07260; EC 3.4.17.14]
